AGORA2 Enterobacter hormaechei YT3: Heme synthesis
Organism: Enterobacter hormaechei YT3
9 reactions and 8 genes.

1. Ferrochelatase, Cytosol
   Fe2+ + Protoporphyrin => 2 H+ + Protoheme  (cytosol)
   Genes: g.31510.CDS.447

2. Heme O synthase, EC 2.5.1.-
   Farnesyl diphosphate + H2O + Protoheme => Heme O + Diphosphate  (cytosol)
   Genes: g.31510.CDS.806

3. glutamate-1-semialdehyde aminotransferase, EC 5.4.3.8
   L-Glutamate 1-semialdehyde <=> 5-Amino-4-oxopentanoate  (cytosol)
   Genes: g.31510.CDS.592

4. Porphobilinogen Synthase, EC 4.2.1.24
   2 5-Amino-4-oxopentanoate => 2 H2O + H+ + Porphobilinogen  (cytosol)
   Genes: g.31510.CDS.513

5. Hydroxymethylbilane Synthase, EC 2.5.1.61, 4.3.1.8
   H2O + 4 Porphobilinogen => Hydroxymethylbilane + 4 Ammonium  (cytosol)
   Genes: g.31510.CDS.1113

6. Uroporphyrinogen-Iii Synthase, EC 4.2.1.75
   Hydroxymethylbilane => H2O + Uroporphyrinogen III  (cytosol)
   Genes: g.31510.CDS.981

7. Uroporphyrinogen Decarboxylase (Uroporphyrinogen Iii), EC 4.1.1.37
   4 H+ + Uroporphyrinogen III => 4 CO2 + Coproporphyrinogen III  (cytosol)
   Genes: g.31510.CDS.1194

8. Coproporphyrinogen Oxidase (O2 Required), EC 1.3.3.3
   Coproporphyrinogen III + 2 H+ + O2 => 2 CO2 + 2 H2O + Protoporphyrinogen IX  (cytosol)
   Genes: g.31510.CDS.1382

9. uroporphyrinogen decarboxylase (uroporphyrinogen I), EC 4.1.1.37
   UroporphyrinogenI + 4 H+ => 4 CO2 + Coproporphyrinogen I  (cytosol)
   Genes: g.31510.CDS.1194

Genes: g.31510.CDS.1382, g.31510.CDS.447, g.31510.CDS.592, g.31510.CDS.806, g.31510.CDS.1113, g.31510.CDS.513, g.31510.CDS.981, g.31510.CDS.1194